Tyrosine metabolism in Clostridium baratii str. Sullivan
Subsystem of 1415775.6 (emmamglass/Bacterial_Pathogens_GENRE_Database), a genome-scale metabolic model of Clostridium baratii str. Sullivan. It holds 3 reactions and 5 genes.
The model file names no subsystems; reactions are grouped by the subsystem or pathway that their identifiers have in BiGG, VMH, KEGG or MetaCyc, so a group may be only a fragment of its pathway.
Identifiers like dsa:Desal_0467 are KEGG genes, often of other species, which seem to stand in for this genome's matching genes.

reaction | equation | compartment | EC | gene rule | PMID
rxn38318_c: 3,4-Dihydroxyphenylglycolaldehyde Reductase | 3,4-Dihydroxymandelaldehyde + NADH + H+ <=> 3,4-Dihydroxyphenylethyleneglycol + NAD | cytosol | 1.1.1.1 | dsa:Desal_0467 or tma:TM0920 or vsc:VSVS12_03338 | -
rxn02366_c: 3,4-Dihydroxyphenylacetate:oxygen 2,3-oxidoreductase (decyclizing) | Homoprotocatechuate + O2 => 5-Carboxymethyl-2-hydroxymuconic semialdehyde + H+ | cytosol | 1.13.11.15 | salq:SYNTR_2221 | -
rxn31401_c: L Tyrosine Carboxy Lyase Tyramine Forming | H+ + L-Tyrosine => Tyramine + CO2 | cytosol | 4.1.1.25, 4.1.1.28 | splb:SFPGR_25870 | -